One subsystem of KBase model GCF_000265425.1, a genome-scale metabolic model of Terriglobus roseus DSM 18391: 6 reactions and 3 genes.
The model file names no subsystems; reactions are grouped by the subsystem or pathway that their identifiers have in BiGG, VMH, KEGG or MetaCyc, so a group may be only a fragment of its pathway.

- NADP + 5-Methyltetrahydrofolate <-> NADPH + H+ + 5-10-Methylenetetrahydrofolate in the cytosol. 5-methyltetrahydrofolate:NADP+ oxidoreductase (EC 1.5.1.20), encoded by TERRO_RS13455.
- NADP + 5-10-Methylenetetrahydrofolate <-> NADPH + 5-10-Methenyltetrahydrofolate in the cytosol. 5,10-methylenetetrahydrofolate:NADP+ oxidoreductase (EC 1.5.1.5), encoded by TERRO_RS04820.
- H2O + 5-10-Methenyltetrahydrofolate <-> H+ + 10-Formyltetrahydrofolate in the cytosol. 5,10-Methenyltetrahydrofolate 5-hydrolase(decyclizing) (EC 3.5.4.9), encoded by TERRO_RS04820.
- NAD + 5-Methyltetrahydrofolate <-> NADH + H+ + 5-10-Methylenetetrahydrofolate in the cytosol. 5-methyltetrahydrofolate:NAD+ oxidoreductase (EC 1.5.1.20), encoded by TERRO_RS13455.
- NADP + Tetrahydrofolate <-> NADPH + H+ + Dihydrofolate in the cytosol. 5,6,7,8-Tetrahydrofolate:NADP+ oxidoreductase (EC 1.5.1.3), encoded by TERRO_RS13060.
- NADP + Dihydrofolate <-> NADPH + H+ + Folate in the cytosol. Dihydrofolate:NADP+ oxidoreductase (EC 1.5.1.3), encoded by TERRO_RS13060.

Subsystem: One carbon pool by folate